One subsystem of Path2Models BMID000000140397, a genome-scale metabolic model of Edwardsiella tarda (strain EIB202): 2 reactions and 4 genes.
The model assigns no subsystems; reactions are grouped by the KEGG pathway of their KEGG reaction, so a group may be only a fragment of its pathway. Arrows are two-way because the pipeline did not curate directions.

reaction | equation | compartment | EC | gene rule | PMID
L-tyrosine:2-oxoglutarate aminotransferase | 2-oxoglutarate + L-tyrosine zwitterion ⇌ 3-(4-hydroxyphenyl)pyruvate + L-glutamate | intracellular | 2.6.1.1, 2.6.1.5, 2.6.1.57, 2.6.1.9 | ETAE_1238 or ETAE_0446 or ETAE_2277 or ETAE_3187 | -
L-Tyrosine:oxygen oxidoreductase (deaminating) | H(+) + H2O + dioxygen + L-tyrosine zwitterion ⇌ H(+) + NH4(+) + 3-(4-hydroxyphenyl)pyruvate + hydrogen peroxide | intracellular | 1.4.3.2 | ETAE_0446 or ETAE_1238 or ETAE_2277 or ETAE_3187 | -

Subsystem: Isoquinoline alkaloid biosynthesis